One subsystem of Stanieria-Cyanosphaera (paromita98/RECONSTRUCTION-OF-GENOME-SCALE-METABOLIC-MODEL), a genome-scale metabolic model of Stanieria cyanosphaera: 3 reactions and 1 gene.

1. UDP-N-acetyl-D-glucosamine 2-epimerase, EC 5.1.3.14
   H2O + UDP-N-acetylglucosamine → UDP + N-Acetyl-D-mannosamine  (cytosol)
   Genes: NC_019748_1_3151327_3152409

2. UDP-N-acetyl-D-glucosamine 2-epimerase, EC 5.1.3.14
   UDP-N-acetylglucosamine ⇌ UDP-N-acetyl-D-mannosamine  (cytosol)
   Genes: NC_019748_1_3151327_3152409

3. N-acetyl-D-mannosamine N-acetylmannosaminohydrolase, EC 5.1.3.14
   H2O + UDP-N-acetyl-D-mannosamine → UDP + N-Acetyl-D-mannosamine  (cytosol)
   Genes: NC_019748_1_3151327_3152409

Subsystem: Escherichia coli serotype O:85/Salmonella enterica serotype O:17 O antigen biosynthesis